AGORA 1.03 Staphylococcus aureus subsp. aureus USA300_FPR3757: Squalene and cholesterol synthesis
Organism: Staphylococcus aureus subsp. aureus USA300_FPR3757
6 reactions and 7 genes.

reaction | equation | compartment | EC | gene rule | PMID
Hydroxymethylglutaryl CoA reductase (ir) | 2 H+ + Hydroxymethylglutaryl-CoA + 2 NADH => CoA + (R)-mevalonate + 2 NAD+ | cytosol | - | g.1556.peg.1226 | -
Mevalonate Kinase (ATP) Cytosol | ATP + (R)-mevalonate => (R)-5-phosphonatomevalonate(3-) + ADP + H+ | cytosol | - | g.1556.peg.2706 or g.1556.peg.1404 | -
Phosphomevalonate Kinase, Cytosol | (R)-5-phosphonatomevalonate(3-) + ATP => (R)-5-Diphosphomevalonate + ADP | cytosol | - | g.1556.peg.2443 | -
Diphosphomevalonate Decarboxylase, Cytosol | (R)-5-Diphosphomevalonate + ATP => ADP + CO2 + Isopentenyl diphosphate + phosphate | cytosol | - | g.1556.peg.2590 | -
Isopentenyl-Diphosphate D-Isomerase | Isopentenyl diphosphate <=> Dimethylallyl diphosphate | cytosol | 5.3.3.2 | g.1556.peg.1828 | -
Hydroxymethylglutaryl CoA synthase | CoA + H+ + Hydroxymethylglutaryl-CoA <=> Acetoacetyl-CoA + Acetyl-CoA + H2O | cytosol | 2.3.3.10 | g.1556.peg.1668 | -